Pathway: Biosynthesis of amino acids - Paralysiella testudinis
KEGG pathway ptes01230
Organism: Paralysiella testudinis (Prokaryotes > Bacteria > Betaproteobacteria > Paralysiella)
Projected from a reference pathway through KEGG orthologs, so not all of it need apply to this organism.
Class: Pathway map

This map presents a modular architecture of the biosynthesis pathways of twenty amino acids, which may be viewed as consisting of the core part and its extensions. The core part is the KEGG module for conversion of three-carbon compounds from glyceraldehyde-3P to pyruvate, together with the pathways around serine and glycine. This KEGG module is the most conserved one in the KEGG MODULE database and is found in almost all the completely sequenced genomes. The extensions are the pathways containing the reaction modules RM001, RM033, RM032, and RM002 for biosynthesis of branched-chain amino acids (left) and basic amino acids (bottom), and the pathways for biosynthesis of histidine and aromatic amino acids (top right). It is interesting to note that the so-called essential amino acids that cannot be synthesized in human and other organisms generally appear in these extensions. Furthermore, the bottom extension of basic amino acids appears to be most divergent containing multiple pathways for lysine biosynthesis and multiple gene sets for arginine biosynthesis.

## Valine/isoleucine biosynthesis, pyruvate => valine / 2-oxobutanoate => isoleucine (module M00019, complete in this genome)
1. Pyruvate => (S)-2-Acetolactate. (S)-2-Acetolactate + CO2 <=> 2 Pyruvate (R00226, EC 2.2.1.6). Catalysed by acetolactate synthase I/II/III large subunit: JQU52_05300, ilvB (JQU52_11530); acetolactate synthase I/III small subunit: ilvN (JQU52_11535).
2. (S)-2-Acetolactate <=> 3-Hydroxy-3-methyl-2-oxobutanoic acid (R05071, EC 1.1.1.86). Catalysed by ketol-acid reductoisomerase: ilvC (JQU52_11540).
3. 3-Hydroxy-3-methyl-2-oxobutanoic acid => (R)-2,3-Dihydroxy-3-methylbutanoate. (R)-2,3-Dihydroxy-3-methylbutanoate + NADP+ <=> 3-Hydroxy-3-methyl-2-oxobutanoic acid + NADPH + H+ (R04440, EC 1.1.1.86). Catalysed by ketol-acid reductoisomerase: ilvC.
Alternative to steps 2-3: (S)-2-Acetolactate => (R)-2,3-Dihydroxy-3-methylbutanoate. (R)-2,3-Dihydroxy-3-methylbutanoate + NADP+ <=> (S)-2-Acetolactate + NADPH + H+ (R04439, EC 1.1.1.86). Catalysed by ketol-acid reductoisomerase: ilvC.
4. (R)-2,3-Dihydroxy-3-methylbutanoate => 3-Methyl-2-oxobutanoic acid. (R)-2,3-Dihydroxy-3-methylbutanoate <=> 3-Methyl-2-oxobutanoic acid + H2O (R04441, EC 4.2.1.9). Catalysed by dihydroxy-acid dehydratase: ilvD (JQU52_12085).
5. 3-Methyl-2-oxobutanoic acid <=> L-Valine. L-Valine + 2-Oxoglutarate <=> 3-Methyl-2-oxobutanoic acid + L-Glutamate (R01214, EC 2.6.1.42). Catalysed by branched-chain amino acid aminotransferase: JQU52_09085.
6. New starting compound: 2-Oxobutanoate => (S)-2-Aceto-2-hydroxybutanoate. Pyruvate + 2-Oxobutanoate <=> (S)-2-Aceto-2-hydroxybutanoate + CO2 (R08648, EC 2.2.1.6). Catalysed by acetolactate synthase I/II/III large subunit: JQU52_05300, ilvB; acetolactate synthase I/III small subunit: ilvN.
7. (S)-2-Aceto-2-hydroxybutanoate <=> (R)-3-Hydroxy-3-methyl-2-oxopentanoate (R05069, EC 1.1.1.86). Catalysed by ketol-acid reductoisomerase: ilvC.
8. (R)-3-Hydroxy-3-methyl-2-oxopentanoate => (R)-2,3-Dihydroxy-3-methylpentanoate. (R)-2,3-Dihydroxy-3-methylpentanoate + NADP+ <=> (R)-3-Hydroxy-3-methyl-2-oxopentanoate + NADPH + H+ (R05068, EC 1.1.1.86). Catalysed by ketol-acid reductoisomerase: ilvC.
9. (R)-2,3-Dihydroxy-3-methylpentanoate => (S)-3-Methyl-2-oxopentanoic acid. (R)-2,3-Dihydroxy-3-methylpentanoate <=> (S)-3-Methyl-2-oxopentanoic acid + H2O (R05070, EC 4.2.1.9). Catalysed by dihydroxy-acid dehydratase: ilvD.
10. (S)-3-Methyl-2-oxopentanoic acid <=> L-Isoleucine. L-Isoleucine + 2-Oxoglutarate <=> (S)-3-Methyl-2-oxopentanoic acid + L-Glutamate (R02199, EC 2.6.1.42). Catalysed by branched-chain amino acid aminotransferase: JQU52_09085.

## Lysine biosynthesis, succinyl-DAP pathway, aspartate => lysine (module M00016, complete in this genome)
1. L-Aspartate => 4-Phospho-L-aspartate. ATP + L-Aspartate <=> ADP + 4-Phospho-L-aspartate (R00480, EC 2.7.2.4). Catalysed by aspartate kinase: JQU52_11385.
2. 4-Phospho-L-aspartate => L-Aspartate 4-semialdehyde. L-Aspartate 4-semialdehyde + Orthophosphate + NADP+ <=> 4-Phospho-L-aspartate + NADPH + H+ (R02291, EC 1.2.1.11). Catalysed by aspartate-semialdehyde dehydrogenase: asd (JQU52_03685).
3. L-Aspartate 4-semialdehyde => (2S,4S)-4-Hydroxy-2,3,4,5-tetrahydrodipicolinate. L-Aspartate 4-semialdehyde + Pyruvate <=> (2S,4S)-4-Hydroxy-2,3,4,5-tetrahydrodipicolinate + H2O (R10147, EC 4.3.3.7). Catalysed by 4-hydroxy-tetrahydrodipicolinate synthase: JQU52_13705.
4. (2S,4S)-4-Hydroxy-2,3,4,5-tetrahydrodipicolinate => 2,3,4,5-Tetrahydrodipicolinate. 2,3,4,5-Tetrahydrodipicolinate + NAD+ + H2O <=> (2S,4S)-4-Hydroxy-2,3,4,5-tetrahydrodipicolinate + NADH + H+ (R04198, EC 1.17.1.8). Catalysed by 4-hydroxy-tetrahydrodipicolinate reductase: dapB (JQU52_07220). Alternatively: 2,3,4,5-Tetrahydrodipicolinate + NADP+ + H2O <=> (2S,4S)-4-Hydroxy-2,3,4,5-tetrahydrodipicolinate + NADPH + H+ (R04199, EC 1.17.1.8). Catalysed by 4-hydroxy-tetrahydrodipicolinate reductase: dapB.
5. 2,3,4,5-Tetrahydrodipicolinate => N-Succinyl-2-L-amino-6-oxoheptanedioate. Succinyl-CoA + 2,3,4,5-Tetrahydrodipicolinate + H2O <=> CoA + N-Succinyl-2-L-amino-6-oxoheptanedioate (R04365, EC 2.3.1.117). Catalysed by 2,3,4,5-tetrahydropyridine-2,6-dicarboxylate N-succinyltransferase: dapD (JQU52_07240).
6. N-Succinyl-2-L-amino-6-oxoheptanedioate => N-Succinyl-LL-2,6-diaminoheptanedioate. N-Succinyl-LL-2,6-diaminoheptanedioate + 2-Oxoglutarate <=> N-Succinyl-2-L-amino-6-oxoheptanedioate + L-Glutamate (R04475, EC 2.6.1.17). Catalysed by acetylornithine/N-succinyldiaminopimelate aminotransferase: JQU52_11790; N-succinyldiaminopimelate aminotransferase: JQU52_10955.
7. N-Succinyl-LL-2,6-diaminoheptanedioate => LL-2,6-Diaminoheptanedioate. N-Succinyl-LL-2,6-diaminoheptanedioate + H2O <=> Succinate + LL-2,6-Diaminoheptanedioate (R02734, EC 3.5.1.18). Catalysed by succinyl-diaminopimelate desuccinylase: dapE (JQU52_01585).
8. LL-2,6-Diaminoheptanedioate <=> meso-2,6-Diaminoheptanedioate (R02735, EC 5.1.1.7). Catalysed by diaminopimelate epimerase: dapF (JQU52_10380).
9. meso-2,6-Diaminoheptanedioate => L-Lysine. meso-2,6-Diaminoheptanedioate <=> L-Lysine + CO2 (R00451, EC 4.1.1.20). Catalysed by diaminopimelate decarboxylase: lysA (JQU52_04110).

## Shikimate pathway, phosphoenolpyruvate + erythrose-4P => chorismate (module M00022, complete in this genome)
1. Phosphoenolpyruvate + D-Erythrose 4-phosphate => 2-Dehydro-3-deoxy-D-arabino-heptonate 7-phosphate. Phosphoenolpyruvate + D-Erythrose 4-phosphate + H2O <=> 2-Dehydro-3-deoxy-D-arabino-heptonate 7-phosphate + Orthophosphate (R01826, EC 2.5.1.54). Catalysed by 3-deoxy-7-phosphoheptulonate synthase: aroG (JQU52_03710).
2. 2-Dehydro-3-deoxy-D-arabino-heptonate 7-phosphate => 3-Dehydroquinate. 2-Dehydro-3-deoxy-D-arabino-heptonate 7-phosphate <=> 3-Dehydroquinate + Orthophosphate (R03083, EC 4.2.3.4). Catalysed by 3-dehydroquinate synthase: aroB (JQU52_07335).
3. 3-Dehydroquinate => 3-Dehydroshikimate. 3-Dehydroquinate <=> 3-Dehydroshikimate + H2O (R03084, EC 4.2.1.10). Catalysed by 3-dehydroquinate dehydratase II: aroQ (JQU52_07475).
4. 3-Dehydroshikimate => Shikimate. Shikimate + NADP+ <=> 3-Dehydroshikimate + NADPH + H+ (R02413, EC 1.1.1.25). Catalysed by shikimate dehydrogenase: aroE (JQU52_13550).
5. Shikimate => Shikimate 3-phosphate. ATP + Shikimate <=> ADP + Shikimate 3-phosphate (R02412, EC 2.7.1.71). Catalysed by shikimate kinase: JQU52_07330.
6. Shikimate 3-phosphate => 5-O-(1-Carboxyvinyl)-3-phosphoshikimate. Phosphoenolpyruvate + Shikimate 3-phosphate <=> Orthophosphate + 5-O-(1-Carboxyvinyl)-3-phosphoshikimate (R03460, EC 2.5.1.19). Catalysed by 3-phosphoshikimate 1-carboxyvinyltransferase: aroA (JQU52_06820).
7. 5-O-(1-Carboxyvinyl)-3-phosphoshikimate => Chorismate. 5-O-(1-Carboxyvinyl)-3-phosphoshikimate <=> Chorismate + Orthophosphate (R01714, EC 4.2.3.5). Catalysed by chorismate synthase: aroC (JQU52_10395).

## Histidine biosynthesis, PRPP => histidine (module M00026, complete in this genome)
1. 5-Phospho-alpha-D-ribose 1-diphosphate => 1-(5-Phospho-D-ribosyl)-ATP. 1-(5-Phospho-D-ribosyl)-ATP + Diphosphate <=> ATP + 5-Phospho-alpha-D-ribose 1-diphosphate (R01071, EC 2.4.2.17). Catalysed by ATP phosphoribosyltransferase: JQU52_02565; ATP phosphoribosyltransferase regulatory subunit: JQU52_11655.
2. 1-(5-Phospho-D-ribosyl)-ATP => Phosphoribosyl-AMP. 1-(5-Phospho-D-ribosyl)-ATP + H2O <=> Phosphoribosyl-AMP + Diphosphate (R04035, EC 3.6.1.31). Catalysed by phosphoribosyl-ATP pyrophosphohydrolase: JQU52_02065.
3. Phosphoribosyl-AMP => 5-(5-Phospho-D-ribosylaminoformimino)-1-(5-phosphoribosyl)-imidazole-4-carboxamide. Phosphoribosyl-AMP + H2O <=> 5-(5-Phospho-D-ribosylaminoformimino)-1-(5-phosphoribosyl)-imidazole-4-carboxamide (R04037, EC 3.5.4.19). Catalysed by phosphoribosyl-AMP cyclohydrolase: hisI (JQU52_02070).
4. 5-(5-Phospho-D-ribosylaminoformimino)-1-(5-phosphoribosyl)-imidazole-4-carboxamide <=> N-(5'-Phospho-D-1'-ribulosylformimino)-5-amino-1-(5''-phospho-D-ribosyl)-4-imidazolecarboxamide (R04640, EC 5.3.1.16). Catalysed by phosphoribosylformimino-5-aminoimidazole carboxamide ribotide isomerase: hisA (JQU52_02085).
5. N-(5'-Phospho-D-1'-ribulosylformimino)-5-amino-1-(5''-phospho-D-ribosyl)-4-imidazolecarboxamide => D-erythro-1-(Imidazol-4-yl)glycerol 3-phosphate. N-(5'-Phospho-D-1'-ribulosylformimino)-5-amino-1-(5''-phospho-D-ribosyl)-4-imidazolecarboxamide + L-Glutamine <=> D-erythro-1-(Imidazol-4-yl)glycerol 3-phosphate + 1-(5'-Phosphoribosyl)-5-amino-4-imidazolecarboxamide + L-Glutamate (R04558, EC 4.3.2.10). Catalysed by imidazole glycerol-phosphate synthase subunit HisF: hisF (JQU52_02075); imidazole glycerol-phosphate synthase subunit HisH: hisH (JQU52_02090).
6. D-erythro-1-(Imidazol-4-yl)glycerol 3-phosphate => 3-(Imidazol-4-yl)-2-oxopropyl phosphate. D-erythro-1-(Imidazol-4-yl)glycerol 3-phosphate <=> 3-(Imidazol-4-yl)-2-oxopropyl phosphate + H2O (R03457, EC 4.2.1.19). Catalysed by imidazoleglycerol-phosphate dehydratase: hisB (JQU52_02135).
7. 3-(Imidazol-4-yl)-2-oxopropyl phosphate => L-Histidinol phosphate. L-Histidinol phosphate + 2-Oxoglutarate <=> 3-(Imidazol-4-yl)-2-oxopropyl phosphate + L-Glutamate (R03243, EC 2.6.1.9). Catalysed by histidinol-phosphate aminotransferase: JQU52_02140, JQU52_13920.
8. L-Histidinol phosphate => L-Histidinol. Reaction R03013. No gene is listed for this step.
9. L-Histidinol => L-Histidinal. L-Histidinol + NAD+ <=> L-Histidinal + NADH + H+ (R03012, EC 1.1.1.23). Catalysed by histidinol dehydrogenase: hisD (JQU52_02585).
10. L-Histidinal => L-Histidine. L-Histidinal + H2O + NAD+ <=> L-Histidine + NADH + H+ (R01163, EC 1.1.1.23). Catalysed by histidinol dehydrogenase: hisD.

## Tryptophan biosynthesis, chorismate => tryptophan (module M00023, complete in this genome)
1. Chorismate => Anthranilate. Chorismate + Ammonia <=> Anthranilate + Pyruvate + H2O (R00985, EC 4.1.3.27). Catalysed by anthranilate synthase component I: JQU52_13925; anthranilate synthase component II: JQU52_08070. Alternatively: Chorismate + L-Glutamine <=> Anthranilate + Pyruvate + L-Glutamate (R00986, EC 4.1.3.27). Catalysed by anthranilate synthase component I: JQU52_13925; anthranilate synthase component II: JQU52_08070.
2. Anthranilate => N-(5-Phospho-D-ribosyl)anthranilate. N-(5-Phospho-D-ribosyl)anthranilate + Diphosphate <=> Anthranilate + 5-Phospho-alpha-D-ribose 1-diphosphate (R01073, EC 2.4.2.18). Catalysed by anthranilate phosphoribosyltransferase: trpD (JQU52_08075).
3. N-(5-Phospho-D-ribosyl)anthranilate <=> 1-(2-Carboxyphenylamino)-1-deoxy-D-ribulose 5-phosphate (R03509, EC 5.3.1.24). Catalysed by phosphoribosylanthranilate isomerase: JQU52_08230.
4. 1-(2-Carboxyphenylamino)-1-deoxy-D-ribulose 5-phosphate => Indoleglycerol phosphate. 1-(2-Carboxyphenylamino)-1-deoxy-D-ribulose 5-phosphate <=> Indoleglycerol phosphate + CO2 + H2O (R03508, EC 4.1.1.48). Catalysed by indole-3-glycerol phosphate synthase: trpC (JQU52_06860).
5. Indoleglycerol phosphate => L-Tryptophan. L-Serine + Indoleglycerol phosphate <=> L-Tryptophan + D-Glyceraldehyde 3-phosphate + H2O (R02722, EC 4.2.1.20). Catalysed by tryptophan synthase alpha chain: JQU52_08250; tryptophan synthase beta chain: trpB (JQU52_08235), trpB (JQU52_09705).

## Ornithine biosynthesis, glutamate => ornithine (module M00028, complete in this genome)
1. L-Glutamate => N-Acetyl-L-glutamate. Acetyl-CoA + L-Glutamate <=> CoA + N-Acetyl-L-glutamate (R00259, EC 2.3.1.1). Catalysed by glutamate N-acetyltransferase / amino-acid N-acetyltransferase: argJ (JQU52_04635); amino-acid N-acetyltransferase: argA (JQU52_07450).
2. N-Acetyl-L-glutamate => N-Acetyl-L-glutamate 5-phosphate. ATP + N-Acetyl-L-glutamate <=> ADP + N-Acetyl-L-glutamate 5-phosphate (R02649, EC 2.7.2.8). Catalysed by acetylglutamate kinase: argB (JQU52_11300).
3. N-Acetyl-L-glutamate 5-phosphate => N-Acetyl-L-glutamate 5-semialdehyde. N-Acetyl-L-glutamate 5-semialdehyde + Orthophosphate + NADP+ <=> N-Acetyl-L-glutamate 5-phosphate + NADPH + H+ (R03443, EC 1.2.1.38). Catalysed by N-acetyl-gamma-glutamyl-phosphate reductase: JQU52_12650.
4. N-Acetyl-L-glutamate 5-semialdehyde => N-Acetylornithine. N-Acetylornithine + 2-Oxoglutarate <=> N-Acetyl-L-glutamate 5-semialdehyde + L-Glutamate (R02283, EC 2.6.1.11). Catalysed by acetylornithine/N-succinyldiaminopimelate aminotransferase: JQU52_11790.
5. N-Acetylornithine => L-Ornithine. N-Acetylornithine + H2O <=> Acetate + L-Ornithine (R00669, EC 3.5.1.16). Catalysed by acetylornithine deacetylase: argE (JQU52_03445). Alternatively: N-Acetylornithine + L-Glutamate <=> L-Ornithine + N-Acetyl-L-glutamate (R02282, EC 2.3.1.35). Catalysed by glutamate N-acetyltransferase / amino-acid N-acetyltransferase: argJ.

## Threonine biosynthesis, aspartate => homoserine => threonine (module M00018, complete in this genome)
1. L-Aspartate => 4-Phospho-L-aspartate. Reaction R00480 (JQU52_11385), as in step 1 of module M00016.
2. 4-Phospho-L-aspartate => L-Aspartate 4-semialdehyde. Reaction R02291 (asd), as in step 2 of module M00016.
3. L-Aspartate 4-semialdehyde => L-Homoserine. L-Homoserine + NAD+ <=> L-Aspartate 4-semialdehyde + NADH + H+ (R01773, EC 1.1.1.3). Catalysed by homoserine dehydrogenase: JQU52_10720. Alternatively: L-Homoserine + NADP+ <=> L-Aspartate 4-semialdehyde + NADPH + H+ (R01775, EC 1.1.1.3). Catalysed by homoserine dehydrogenase: JQU52_10720.
4. L-Homoserine => O-Phospho-L-homoserine. ATP + L-Homoserine <=> ADP + O-Phospho-L-homoserine (R01771, EC 2.7.1.39). Catalysed by homoserine kinase type II: thrB (JQU52_03675).
5. O-Phospho-L-homoserine => L-Threonine. O-Phospho-L-homoserine + H2O <=> L-Threonine + Orthophosphate (R01466, EC 4.2.3.1). Catalysed by threonine synthase: JQU52_10760.

## Pentose phosphate pathway, non-oxidative phase, fructose-6P => ribose-5P (module M00007, complete in this genome)
1. D-Fructose 6-phosphate + D-Glyceraldehyde 3-phosphate <=> D-Erythrose 4-phosphate + D-Xylulose 5-phosphate (R01067, EC 2.2.1.1). Catalysed by transketolase: tkt (JQU52_09970).
2. D-Erythrose 4-phosphate + D-Fructose 6-phosphate <=> Sedoheptulose 7-phosphate + D-Glyceraldehyde 3-phosphate. Sedoheptulose 7-phosphate + D-Glyceraldehyde 3-phosphate <=> D-Erythrose 4-phosphate + D-Fructose 6-phosphate (R08575, EC 2.2.1.2). Catalysed by transaldolase: tal (JQU52_00565).
3. Sedoheptulose 7-phosphate + D-Glyceraldehyde 3-phosphate <=> D-Ribose 5-phosphate + D-Xylulose 5-phosphate (R01641, EC 2.2.1.1). Catalysed by transketolase: tkt.
4. D-Xylulose 5-phosphate <=> D-Ribulose 5-phosphate. D-Ribulose 5-phosphate <=> D-Xylulose 5-phosphate (R01529, EC 5.1.3.1). Catalysed by ribulose-phosphate 3-epimerase: rpe (JQU52_13370).
5. D-Ribulose 5-phosphate <=> D-Ribose 5-phosphate. D-Ribose 5-phosphate <=> D-Ribulose 5-phosphate (R01056, EC 5.3.1.6). Catalysed by ribose 5-phosphate isomerase A: rpiA (JQU52_06190).

## Phenylalanine biosynthesis, chorismate => phenylpyruvate => phenylalanine (module M00024, complete in this genome)
1. Chorismate <=> Prephenate (R01715, EC 5.4.99.5). Catalysed by chorismate mutase / prephenate dehydratase: pheA (JQU52_01570).
2. Prephenate => Phenylpyruvate. Prephenate <=> Phenylpyruvate + H2O + CO2 (R01373, EC 4.2.1.51). Catalysed by chorismate mutase / prephenate dehydratase: pheA.
3. Phenylpyruvate => L-Phenylalanine. L-Phenylalanine + 2-Oxoglutarate <=> Phenylpyruvate + L-Glutamate (R00694, EC 2.6.1.57, 2.6.1.9). Catalysed by histidinol-phosphate aminotransferase: JQU52_02140, JQU52_13920; aromatic-amino-acid transaminase: JQU52_07145.

## Tyrosine biosynthesis, chorismate => HPP => tyrosine (module M00025, complete in this genome)
1. Chorismate => Prephenate. Reaction R01715 (pheA), as in step 1 of module M00024.
2. Prephenate => 3-(4-Hydroxyphenyl)pyruvate. Prephenate + NAD+ <=> 3-(4-Hydroxyphenyl)pyruvate + CO2 + NADH + H+ (R01728, EC 1.3.1.12). Catalysed by prephenate dehydrogenase: JQU52_01705.
3. 3-(4-Hydroxyphenyl)pyruvate => L-Tyrosine. L-Tyrosine + 2-Oxoglutarate <=> 3-(4-Hydroxyphenyl)pyruvate + L-Glutamate (R00734, EC 2.6.1.57, 2.6.1.9). Catalysed by histidinol-phosphate aminotransferase: JQU52_02140, JQU52_13920; aromatic-amino-acid transaminase: JQU52_07145.

## Citrate cycle, first carbon oxidation, oxaloacetate => 2-oxoglutarate (module M00010, complete in this genome)
1. Oxaloacetate + Acetyl-CoA => Citrate. Citrate + CoA <=> Acetyl-CoA + H2O + Oxaloacetate (R00351, EC 2.3.3.1, 2.3.3.5). Catalysed by citrate synthase: gltA (JQU52_08435); 2-methylcitrate synthase: prpC (JQU52_07675).
2. Citrate => Isocitrate. Citrate <=> cis-Aconitate + H2O (R01325, EC 4.2.1.3). Catalysed by aconitate hydratase 2 / 2-methylisocitrate dehydratase: acnB (JQU52_10310). Then: Isocitrate <=> cis-Aconitate + H2O (R01900, EC 4.2.1.3). Catalysed by aconitate hydratase 2 / 2-methylisocitrate dehydratase: acnB. Alternatively: Citrate <=> Isocitrate (R01324, EC 4.2.1.3). Catalysed by aconitate hydratase 2 / 2-methylisocitrate dehydratase: acnB.
3. Isocitrate => 2-Oxoglutarate. Isocitrate + NADP+ <=> Oxalosuccinate + NADPH + H+ (R01899, EC 1.1.1.42). Catalysed by isocitrate dehydrogenase: icd (JQU52_13170). Then: Oxalosuccinate <=> 2-Oxoglutarate + CO2 (R00268, EC 1.1.1.42). Catalysed by isocitrate dehydrogenase: icd. Alternatively: Isocitrate + NADP+ <=> 2-Oxoglutarate + CO2 + NADPH + H+ (R00267, EC 1.1.1.42). Catalysed by isocitrate dehydrogenase: icd.

## Proline biosynthesis, glutamate => proline (module M00015, complete in this genome)
1. L-Glutamate => L-Glutamyl 5-phosphate. ATP + L-Glutamate <=> ADP + L-Glutamyl 5-phosphate (R00239, EC 2.7.2.11). Catalysed by glutamate 5-kinase: JQU52_02640.
2. L-Glutamyl 5-phosphate => L-Glutamate 5-semialdehyde. L-Glutamate 5-semialdehyde + Orthophosphate + NADP+ <=> L-Glutamyl 5-phosphate + NADPH + H+ (R03313, EC 1.2.1.41). Catalysed by glutamate-5-semialdehyde dehydrogenase: JQU52_11775.
3. L-Glutamate 5-semialdehyde => (S)-1-Pyrroline-5-carboxylate. L-Glutamate 5-semialdehyde <=> (S)-1-Pyrroline-5-carboxylate + H2O (R03314). Non-enzymatic.
4. (S)-1-Pyrroline-5-carboxylate => L-Proline. L-Proline + NADP+ <=> (S)-1-Pyrroline-5-carboxylate + NADPH + H+ (R01251, EC 1.5.1.2). Catalysed by pyrroline-5-carboxylate reductase: JQU52_03880.

## Arginine biosynthesis, ornithine => arginine (module M00844, complete in this genome)
1. Carbamoyl phosphate + L-Ornithine => L-Citrulline. Carbamoyl phosphate + L-Ornithine <=> Orthophosphate + L-Citrulline (R01398, EC 2.1.3.3). Catalysed by ornithine carbamoyltransferase: argF (JQU52_01580), JQU52_02935.
2. L-Citrulline + L-Aspartate => N-(L-Arginino)succinate. ATP + L-Citrulline + L-Aspartate <=> AMP + Diphosphate + N-(L-Arginino)succinate (R01954, EC 6.3.4.5). Catalysed by argininosuccinate synthase: argG (JQU52_04525).
3. N-(L-Arginino)succinate => L-Arginine + Fumarate. N-(L-Arginino)succinate <=> Fumarate + L-Arginine (R01086, EC 4.3.2.1). Catalysed by argininosuccinate lyase: argH (JQU52_08895).

## Cysteine biosynthesis, serine => cysteine (module M00021, complete in this genome)
1. L-Serine => O-Acetyl-L-serine. L-Serine + Acetyl-CoA <=> O-Acetyl-L-serine + CoA (R00586, EC 2.3.1.30). Catalysed by serine O-acetyltransferase: cysE (JQU52_02625).
2. O-Acetyl-L-serine + Hydrogen sulfide => L-Cysteine. O-Acetyl-L-serine + Hydrogen sulfide <=> L-Cysteine + Acetate (R00897, EC 2.5.1.47). Catalysed by cysteine synthase: cysK (JQU52_09365).

## Methionine biosynthesis, aspartate => homoserine => methionine (module M00017, partly present)
1. L-Aspartate => 4-Phospho-L-aspartate. Reaction R00480 (JQU52_11385), as in step 1 of module M00016.
2. 4-Phospho-L-aspartate => L-Aspartate 4-semialdehyde. Reaction R02291 (asd), as in step 2 of module M00016.
3. L-Aspartate 4-semialdehyde => L-Homoserine. Reaction R01773 (JQU52_10720), as in step 3 of module M00018. Alternatively: Reaction R01775 (JQU52_10720), as in step 3 of module M00018.
4. L-Homoserine => O-Succinyl-L-homoserine. Succinyl-CoA + L-Homoserine <=> CoA + O-Succinyl-L-homoserine (R01777, EC 2.3.1.46). Catalysed by homoserine O-acetyltransferase/O-succinyltransferase: JQU52_10800.
5. O-Succinyl-L-homoserine => L-Cystathionine. O-Succinyl-L-homoserine + L-Cysteine <=> L-Cystathionine + Succinate (R03260, EC 2.5.1.48). Catalysed by cystathionine gamma-synthase: JQU52_12525.
6. From the product of step 3: L-Homoserine => O-Phospho-L-homoserine. Reaction R01771 (thrB), as in step 4 of module M00018.
7. O-Phospho-L-homoserine => L-Cystathionine. Reaction R13363. No gene is listed for this step.
8. L-Cystathionine => L-Homocysteine. Reaction R01286. No gene is listed for this step.
9. L-Homocysteine => L-Methionine. 5-Methyltetrahydropteroyltri-L-glutamate + L-Homocysteine <=> Tetrahydropteroyltri-L-glutamate + L-Methionine (R04405, EC 2.1.1.14). Catalysed by 5-methyltetrahydropteroyltriglutamate--homocysteine methyltransferase: metE (JQU52_02865).

## Glycolysis, core module involving three-carbon compounds (module M00002, partly present)
1. Glycerone phosphate <=> D-Glyceraldehyde 3-phosphate. D-Glyceraldehyde 3-phosphate <=> Glycerone phosphate (R01015, EC 5.3.1.1). Catalysed by triosephosphate isomerase (TIM): JQU52_13800.
2. D-Glyceraldehyde 3-phosphate <=> 3-Phospho-D-glyceroyl phosphate. D-Glyceraldehyde 3-phosphate + Orthophosphate + NAD+ <=> 3-Phospho-D-glyceroyl phosphate + NADH + H+ (R01061, EC 1.2.1.12). Catalysed by glyceraldehyde 3-phosphate dehydrogenase (phosphorylating): gap (JQU52_04650).
3. 3-Phospho-D-glyceroyl phosphate <=> 3-Phospho-D-glycerate. ATP + 3-Phospho-D-glycerate <=> ADP + 3-Phospho-D-glyceroyl phosphate (R01512, EC 2.7.2.3). Catalysed by phosphoglycerate kinase: JQU52_13610.
4. 3-Phospho-D-glycerate <=> 2-Phospho-D-glycerate. 2-Phospho-D-glycerate <=> 3-Phospho-D-glycerate (R01518, EC 5.4.2.12). Catalysed by 2,3-bisphosphoglycerate-independent phosphoglycerate mutase: JQU52_11320.
5. 2-Phospho-D-glycerate <=> Phosphoenolpyruvate. 2-Phospho-D-glycerate <=> Phosphoenolpyruvate + H2O (R00658, EC 4.2.1.11). Catalysed by enolase 1/2/3: eno (JQU52_14060).
6. Phosphoenolpyruvate => Pyruvate. Reaction R00200. No gene is listed for this step.

## Isoleucine biosynthesis, pyruvate => 2-oxobutanoate (module M00535, partly present)
1. Pyruvate => (R)-2-Methylmalate. Reaction R07399. No gene is listed for this step.
2. (R)-2-Methylmalate => 2-Methylmaleate. (R)-2-Methylmalate <=> 2-Methylmaleate + H2O (R03896, EC 4.2.1.35). Catalysed by 3-isopropylmalate/(R)-2-methylmalate dehydratase large subunit: leuC (JQU52_07880); 3-isopropylmalate/(R)-2-methylmalate dehydratase small subunit: leuD (JQU52_07865).
3. 2-Methylmaleate => D-erythro-3-Methylmalate. 2-Methylmaleate + H2O <=> D-erythro-3-Methylmalate (R03898, EC 4.2.1.35). Catalysed by 3-isopropylmalate/(R)-2-methylmalate dehydratase large subunit: leuC; 3-isopropylmalate/(R)-2-methylmalate dehydratase small subunit: leuD.
4. D-erythro-3-Methylmalate => 2-Oxobutanoate. 2-Oxobutanoate + CO2 + NADH + H+ <=> D-erythro-3-Methylmalate + NAD+ (R00994, EC 1.1.1.85). Catalysed by 3-isopropylmalate dehydrogenase: leuB (JQU52_07855).

## Cysteine biosynthesis, methionine => cysteine (module M00609, partly present)
1. L-Methionine => S-Adenosyl-L-methionine. Orthophosphate + Diphosphate + S-Adenosyl-L-methionine <=> ATP + L-Methionine + H2O (R00177, EC 2.5.1.6). Catalysed by S-adenosylmethionine synthetase: JQU52_03175.
2. S-Adenosyl-L-methionine => S-Adenosyl-L-homocysteine. Reaction R10404. No gene is listed for this step.
3. S-Adenosyl-L-homocysteine => S-Ribosyl-L-homocysteine. S-Adenosyl-L-homocysteine + H2O <=> S-Ribosyl-L-homocysteine + Adenine (R00194, EC 3.2.2.9). Catalysed by adenosylhomocysteine nucleosidase: JQU52_07725.
4. S-Ribosyl-L-homocysteine => L-Homocysteine. S-Ribosyl-L-homocysteine <=> (S)-4,5-Dihydroxypentane-2,3-dione + L-Homocysteine (R01291, EC 4.4.1.21). Catalysed by S-ribosylhomocysteine lyase: luxS (JQU52_11575).
5. L-Homocysteine => L-Cystathionine. Reaction R10305. No gene is listed for this step.
6. L-Cystathionine => L-Cysteine. Reaction R01001. No gene is listed for this step.

## Serine biosynthesis, glycerate-3P => serine (module M00020, partly present)
1. 3-Phospho-D-glycerate <=> 3-Phosphonooxypyruvate. Reaction R01513. No gene is listed for this step.
2. 3-Phosphonooxypyruvate <=> O-Phospho-L-serine. O-Phospho-L-serine + 2-Oxoglutarate <=> 3-Phosphonooxypyruvate + L-Glutamate (R04173, EC 2.6.1.52). Catalysed by phosphoserine aminotransferase: serC (JQU52_08955).
3. O-Phospho-L-serine => L-Serine. O-Phospho-L-serine + H2O <=> L-Serine + Orthophosphate (R00582, EC 3.1.3.3). Catalysed by phosphoserine phosphatase: serB (JQU52_14240).

## Further reactions
N-Acetyl-L-citrulline => L-Citrulline. N-Acetyl-L-citrulline + H2O <=> Acetate + L-Citrulline (R09107, EC 3.5.1.16). Catalysed by acetylornithine deacetylase: argE.
L-Threonine => 2-Oxobutanoate. L-Threonine <=> 2-Oxobutanoate + Ammonia (R00996, EC 4.3.1.19). Catalysed by threonine dehydratase: ilvA (JQU52_12720).
D-Fructose 1,6-bisphosphate <=> D-Glyceraldehyde 3-phosphate. D-Fructose 1,6-bisphosphate <=> Glycerone phosphate + D-Glyceraldehyde 3-phosphate (R01068, EC 4.1.2.13). Catalysed by fructose-bisphosphate aldolase, class II: JQU52_05170.
Prephenate => L-Arogenate. Oxaloacetate + L-Arogenate <=> L-Aspartate + Prephenate (R01731, EC 2.6.1.57). Catalysed by aromatic-amino-acid transaminase: JQU52_07145.
L-Arogenate => L-Phenylalanine. L-Arogenate <=> L-Phenylalanine + H2O + CO2 (R00691, EC 4.2.1.51). Catalysed by chorismate mutase / prephenate dehydratase: pheA.
D-Ribose 5-phosphate => 5-Phospho-alpha-D-ribose 1-diphosphate. ATP + D-Ribose 5-phosphate <=> AMP + 5-Phospho-alpha-D-ribose 1-diphosphate (R01049, EC 2.7.6.1). Catalysed by ribose-phosphate pyrophosphokinase: JQU52_09695.
3-Methyl-2-oxobutanoic acid => alpha-Isopropylmalate. alpha-Isopropylmalate + CoA <=> Acetyl-CoA + 3-Methyl-2-oxobutanoic acid + H2O (R01213, EC 2.3.3.13). Catalysed by 2-isopropylmalate synthase: JQU52_12670.
alpha-Isopropylmalate => (2R,3S)-3-Isopropylmalate. (2R,3S)-3-Isopropylmalate <=> alpha-Isopropylmalate (R10170, EC 4.2.1.33). Catalysed by 3-isopropylmalate/(R)-2-methylmalate dehydratase large subunit: leuC; 3-isopropylmalate/(R)-2-methylmalate dehydratase small subunit: leuD.
(2R,3S)-3-Isopropylmalate => 4-Methyl-2-oxopentanoate. (2R,3S)-3-Isopropylmalate + NAD+ <=> 4-Methyl-2-oxopentanoate + CO2 + NADH + H+ (R10052, EC 1.1.1.85). Catalysed by 3-isopropylmalate dehydrogenase: leuB.
L-Glutamate => L-Glutamine. ATP + L-Glutamate + Ammonia <=> ADP + Orthophosphate + L-Glutamine (R00253, EC 6.3.1.2). Catalysed by glutamine synthetase: JQU52_06090, JQU52_07555, JQU52_10735, glnA (JQU52_13555).
L-Glutamine => L-Glutamate. 2 L-Glutamate + NADP+ <=> L-Glutamine + 2-Oxoglutarate + NADPH + H+ (R00114, EC 1.4.1.13). Catalysed by glutamate synthase (NADPH) large chain: gltB (JQU52_08570); glutamate synthase (NADPH) small chain: JQU52_08575.
L-Threonine <=> Glycine. L-Threonine <=> Glycine + Acetaldehyde (R00751, EC 4.1.2.48). Catalysed by threonine aldolase: JQU52_03075.
Glycine <=> L-Serine. 5,10-Methylenetetrahydrofolate + Glycine + H2O <=> Tetrahydrofolate + L-Serine (R00945, EC 2.1.2.1). Catalysed by glycine hydroxymethyltransferase: JQU52_06955.
L-Serine => Pyruvate. L-Serine <=> Pyruvate + Ammonia (R00220, EC 4.3.1.17, 4.3.1.19). Catalysed by L-serine dehydratase: JQU52_09815; threonine dehydratase: ilvA.
(S)-1-Pyrroline-5-carboxylate => L-Proline. L-Proline + NAD+ <=> (S)-1-Pyrroline-5-carboxylate + NADH + H+ (R01248, EC 1.5.1.2). Catalysed by pyrroline-5-carboxylate reductase: JQU52_03880.
O-Phospho-L-serine => L-Cysteine. O-Phospho-L-serine + Hydrogen sulfide <=> L-Cysteine + Orthophosphate (R07274, EC 2.5.1.47). Catalysed by cysteine synthase: cysK.
L-Histidinol => L-Histidine. L-Histidinol + 2 NAD+ + H2O <=> L-Histidine + 2 NADH + 2 H+ (R01158, EC 1.1.1.23). Catalysed by histidinol dehydrogenase: hisD.
L-Leucine <=> 4-Methyl-2-oxopentanoate. L-Leucine + 2-Oxoglutarate <=> 4-Methyl-2-oxopentanoate + L-Glutamate (R01090, EC 2.6.1.42). Catalysed by branched-chain amino acid aminotransferase: JQU52_09085.

## Modules complete in this genome
Valine/isoleucine biosynthesis, pyruvate => valine / 2-oxobutanoate => isoleucine (M00019)
Cysteine biosynthesis, serine => cysteine (M00021)
Shikimate pathway, phosphoenolpyruvate + erythrose-4P => chorismate (M00022)
Tryptophan biosynthesis, chorismate => tryptophan (M00023)
Phenylalanine biosynthesis, chorismate => phenylpyruvate => phenylalanine (M00024)
Tyrosine biosynthesis, chorismate => HPP => tyrosine (M00025)
Histidine biosynthesis, PRPP => histidine (M00026)
Ornithine biosynthesis, glutamate => ornithine (M00028)
Citrate cycle, first carbon oxidation, oxaloacetate => 2-oxoglutarate (M00010)
PRPP biosynthesis, ribose-5P => PRPP (M00005)
Pentose phosphate pathway, non-oxidative phase, fructose-6P => ribose-5P (M00007)
Proline biosynthesis, glutamate => proline (M00015)
Lysine biosynthesis, succinyl-DAP pathway, aspartate => lysine (M00016)
Threonine biosynthesis, aspartate => homoserine => threonine (M00018)
Isoleucine biosynthesis, threonine => 2-oxobutanoate => isoleucine (M00570)
Leucine biosynthesis, 2-oxoisovalerate => 2-oxoisocaproate (M00432)
Arginine biosynthesis, ornithine => arginine (M00844)
